Glycerophospholipid metabolism in Salmonella enterica subsp enterica serovar Newport str CVM 19593 (part 1 of 2)
Subsystem of AGORA2 Salmonella enterica subsp enterica serovar Newport str CVM 19593, a genome-scale metabolic model of Salmonella enterica subsp enterica serovar Newport str CVM 19593, version 2.01. It holds 202 reactions and 65 genes.

1. 2-Acyl-1-(1-alkenyl)-sn-glycero-3-phosphate hydrolase
   2-Acyl-1-(1-Alkenyl)-Sn-Glycero-3-Phosphate + Water <=> 1-Alkenyl-2-acylglycerol + 2 proton + hydrogenphosphate  (cytosol)
   Genes: WP_000840121.1

2. CDPcholine:1-alkenyl-2-acylglycerol cholinephosphotransferase
   1-Alkenyl-2-acylglycerol + CDPcholine <=> Choline plasmalogen + CMP + proton  (cytosol)
   Genes: WP_000039993.1

3. Acetyl-CoA:1-alkyl-sn-glycero-3-phosphate 2-O-acetyltransferase
   1-alkyl-sn-glycerol 3-phosphate(1-) + Acetyl-CoA + proton <=> 2-Acetyl-1-alkyl-sn-glycero-3-phosphate + Coenzyme A  (cytosol)
   Genes: SEEN593_RS38835 or WP_001263889.1

4. 14-methyl-hexa-decanoyl-ACP[acyl-carrier-protein] transferase, EC 2.3.1.180
   14-methyl-hexa-decanoyl-ACP + Coenzyme A <=> acyl carrier protein + fa12coa,Anteiso-C17:0 CoA Anteisoheptadecanoyl-CoA  (cytosol)
   Genes: SEEN593_RS39360

5. 2-methylbutanoyl-CoA[acyl-carrier-protein] transferase, EC 2.3.1.180
   2-methylbutanoyl-CoA(4-) + acyl carrier protein <=> 2-methylbutanoyl-ACP,2-methylbutyryl-ACP + Coenzyme A  (cytosol)
   Genes: SEEN593_RS39360

6. 12-methyl-tetra-decanoyl-ACP[acyl-carrier-protein] transferase, EC 2.3.1.180
   12-methyl-tetra-decanoyl-ACP + Coenzyme A <=> acyl carrier protein + fa4coa,Anteiso-C15:0 CoA Anteisopentadecanoyl-CoA  (cytosol)
   Genes: SEEN593_RS39360

7. 2-methylpropionyl-CoA[acyl-carrier-protein] transferase, EC 2.3.1.180
   acyl carrier protein + isobutyryl-CoA(4-) <=> 2-methylpropionyl-ACP,isobutyryl-ACP + Coenzyme A  (cytosol)
   Genes: SEEN593_RS39360

8. 14-methyl-pentadecanoyl-ACP[acyl-carrier-protein] transferase, EC 2.3.1.180
   14-methyl-pentadecanoyl-ACP + Coenzyme A <=> acyl carrier protein + fa6coa,Iso-C16:0 CoA Isohexadecanoyl-CoA  (cytosol)
   Genes: SEEN593_RS39360

9. 15-methyl-hexa-decanoyl-ACP[acyl-carrier-protein] transferase, EC 2.3.1.180
   15-methyl-hexa-decanoyl-ACP + Coenzyme A <=> acyl carrier protein + fa11coa, Iso-C17:0 CoA Isoheptadecanoyl-CoA  (cytosol)
   Genes: SEEN593_RS39360

10. 13-methyl-tetra-decanoyl-ACP[acyl-carrier-protein] transferase, EC 2.3.1.180
   13-methyl-tetra-decanoyl-ACP + Coenzyme A <=> acyl carrier protein + fa3coa,Iso-C15:0 CoA Isopentadecanoyl-CoA  (cytosol)
   Genes: SEEN593_RS39360

11. 12-methyl-tridecanoyl-ACP[acyl-carrier-protein] transferase, EC 2.3.1.180
   12-methyl-tridecanoyl-ACP + Coenzyme A <=> acyl carrier protein + fa1coa,Iso-C14:0 CoA Isotetradecanoyl-CoA  (cytosol)
   Genes: SEEN593_RS39360

12. 3-methylbutanoyl-CoA[acyl-carrier-protein] transferase, EC 2.3.1.180
   acyl carrier protein + Isovaleryl-CoA <=> 3-methylbutanoyl-ACP,isovaleryl-ACP + Coenzyme A  (cytosol)
   Genes: SEEN593_RS39360

13. hexadecanoyl-ACP[acyl-carrier-protein] transferase, EC 2.3.1.180
   Coenzyme A + Palmitoyl-ACP (n-C16:0ACP) <=> acyl carrier protein + Palmitoyl-CoA (n-C16:0CoA)  (cytosol)
   Genes: SEEN593_RS39360

14. stearyl-ACP[acyl-carrier-protein] transferase, EC 2.3.1.180
   Coenzyme A + Octadecanoyl-ACP (n-C18:0ACP) <=> acyl carrier protein + Stearoyl-CoA (n-C18:0CoA)  (cytosol)
   Genes: SEEN593_RS39360

15. tetradecanoyl-ACP[acyl-carrier-protein] transferase, EC 2.3.1.180
   Coenzyme A + Myristoyl-ACP (n-C14:0ACP) <=> acyl carrier protein + Tetradecanoyl-CoA (n-C14:0CoA)  (cytosol)
   Genes: SEEN593_RS39360

16. myristoyl-1-acylglycerol-3-phosphate O-acyltransferase, EC 2.3.1.51
   1-tetradecanoyl-sn-glycerol 3-phosphate + Tetradecanoyl-CoA (n-C14:0CoA) => Coenzyme A + 1,2-ditetradecanoyl-sn-glycerol 3-phosphate  (cytosol)
   Genes: WP_000965730.1 or SEEN593_RS41680

17. CDP-diacylglycerol synthetase (n-C14:0), EC 2.7.7.41
   CTP + proton + 1,2-ditetradecanoyl-sn-glycerol 3-phosphate => CDP-1,2-ditetradecanoylglycerol + Diphosphate  (cytosol)
   Genes: WP_000922422.1 or SEEN593_RS37520

18. CDP-Diacylglycerol pyrophostatase (n-C14:0), EC 3.6.1.26
   CDP-1,2-ditetradecanoylglycerol + Water => CMP + 2 proton + 1,2-ditetradecanoyl-sn-glycerol 3-phosphate  (cytosol)
   Genes: SEEN593_RS35735 or WP_000750762.1

19. Phosphatidylglycerol synthase (n-C14:0), EC 2.7.8.5
   CDP-1,2-ditetradecanoylglycerol + Glycerol 3-phosphate => CMP + proton + Phosphatidylglycerophosphate (ditetradecanoyl, n-C14:0)  (cytosol)
   Genes: WP_001160192.1 or SEEN593_RS31160

20. phosphatidylglycerol phosphate phosphatase (n-C14:0), EC 3.1.3.27
   Water + Phosphatidylglycerophosphate (ditetradecanoyl, n-C14:0) => Phosphatidylglycerol (ditetradecanoyl, n-C14:0) + hydrogenphosphate  (cytosol)
   Genes: (WP_000154063.1 or SEEN593_RS28395) or (SEEN593_RS32905 or WP_000948651.1)

21. myristoyl-cardiolipin synthase, EC 2.7.8.-
   2 Phosphatidylglycerol (ditetradecanoyl, n-C14:0) <=> cardiolipin (tetratetradecanoyl, n-C14:0) + Glycerol  (cytosol)
   Genes: SEEN593_RS32760 or SEEN593_RS29355

22. palmitoyl-cardiolipin synthase, EC 2.7.8.-
   2 Phosphatidylglycerol (dihexadecanoyl, n-C16:0) <=> cardiolipin (tetrahexadecanoyl, n-C16:0) + Glycerol  (cytosol)
   Genes: SEEN593_RS29355 or SEEN593_RS32760

23. stearoyl-cardiolipin synthase, EC 2.7.8.-
   2 Phosphatidylglycerol (dioctadecanoyl, n-C18:0) <=> cardiolipin (tetraoctadecanoyl, n-C18:0) + Glycerol  (cytosol)
   Genes: SEEN593_RS32760 or SEEN593_RS29355

24. anteisopentadecanoyl-cardiolipin synthase, EC 2.7.8.-
   2 Phosphatidylglycerol (12-methyl-tetradecanoyl, anteiso-C15) <=> cardiolipin (12-methyl-tetradecanoyl, anteiso-C15) + Glycerol  (cytosol)
   Genes: SEEN593_RS32760 or SEEN593_RS29355

25. anteisoheptadecanoyl-cardiolipin synthase, EC 2.7.8.-
   2 Phosphatidylglycerol (14-methyl-hexadecanoyl, anteiso-C17) <=> cardiolipin (14-methyl-hexadecanoyl, anteiso-C17) + Glycerol  (cytosol)
   Genes: SEEN593_RS29355 or SEEN593_RS32760

26. isotetradecanoyl-cardiolipin synthase, EC 2.7.8.-
   2 Phosphatidylglycerol (12-methyltridecanoyl, iso-C14) <=> cardiolipin (12-methyl-tridecanoyl, iso-C14) + Glycerol  (cytosol)
   Genes: SEEN593_RS29355 or SEEN593_RS32760

27. isopentadecanoyl-cardiolipin synthase, EC 2.7.8.-
   2 Phosphatidylglycerol (13-methyltetradecanoyl, iso-C15) <=> cardiolipin (13-methyl-tetradecanoyl, iso-C15) + Glycerol  (cytosol)
   Genes: SEEN593_RS29355 or SEEN593_RS32760

28. isohexadecanoyl-cardiolipin synthase, EC 2.7.8.-
   2 Phosphatidylglycerol (14-methylpentadecanoyl, iso-C16) <=> cardiolipin (14-methyl-pentadecanoyl, iso-C16) + Glycerol  (cytosol)
   Genes: SEEN593_RS29355 or SEEN593_RS32760

29. isoheptadecanoyl-cardiolipin synthase, EC 2.7.8.-
   2 Phosphatidylglycerol (15-methyl-hexadecanoyl, iso-C17) <=> cardiolipin (15-methyl-hexadecanoyl, iso-C17) + Glycerol  (cytosol)
   Genes: SEEN593_RS32760 or SEEN593_RS29355

30. Glycerol dehydrogenase, EC 1.1.1.6
   Glycerol + Nicotinamide adenine dinucleotide => glycerone + proton + Nicotinamide adenine dinucleotide - reduced  (cytosol)
   Genes: (WP_000374031.1 or SEEN593_RS27230 or WP_000258846.1 or SEEN593_RS35950 or SEEN593_RS31620) or (WP_000374031.1 or SEEN593_RS27230 or WP_000258846.1 or SEEN593_RS35950 or SEEN593_RS31620)

31. Glycerol Kinase, EC 2.7.1.30
   ATP + Glycerol => ADP + Glycerol 3-phosphate + proton  (cytosol)
   Genes: SEEN593_RS35835 or WP_000136809.1

32. glycerol-3-phosphate acyltransferase (C12:0), EC 2.3.1.15
   Dodecanoyl-ACP (n-C12:0ACP) + Glycerol 3-phosphate => 1-acyl-sn-glycerol 3-phosphate(2-) + acyl carrier protein  (cytosol)
   Genes: (WP_001272784.1 or SEEN593_RS34270) or (SEEN593_RS41515 and SEEN593_RS39370)

33. 1-tetradecanoyl-sn-glycerol 3-phosphate O-acyltransferase (n-C12:0), EC 2.3.1.51
   1-acyl-sn-glycerol 3-phosphate(2-) + Dodecanoyl-ACP (n-C12:0ACP) => acyl carrier protein + 1,2-didodecanoyl-sn-glycerol 3-phosphate  (cytosol)
   Genes: WP_000965730.1 or SEEN593_RS41680

34. CDP-diacylglycerol synthetase (n-C12:0), EC 2.7.7.41
   CTP + proton + 1,2-didodecanoyl-sn-glycerol 3-phosphate => CDP-1,2-didodecanoylglycerol + Diphosphate  (cytosol)
   Genes: SEEN593_RS37520 or WP_000922422.1

35. CDP-Diacylglycerol pyrophostatase (n-C12:0), EC 3.6.1.26
   CDP-1,2-didodecanoylglycerol + Water => CMP + 2 proton + 1,2-didodecanoyl-sn-glycerol 3-phosphate  (cytosol)
   Genes: SEEN593_RS35735 or WP_000750762.1

36. Phosphatidylglycerol synthase (n-C12:0), EC 2.7.8.5
   CDP-1,2-didodecanoylglycerol + Glycerol 3-phosphate => CMP + proton + Phosphatidylglycerophosphate (didodecanoyl, n-C12:0)  (cytosol)
   Genes: WP_001160192.1 or SEEN593_RS31160

37. phosphatidylglycerol phosphate phosphatase (n-C14:0), EC 3.1.3.27
   Water + Phosphatidylglycerophosphate (didodecanoyl, n-C12:0) => Phosphatidylglycerol (didodecanoyl, n-C12:0) + hydrogenphosphate  (cytosol)
   Genes: (SEEN593_RS28395 or WP_000154063.1) or (SEEN593_RS32905 or WP_000948651.1)

38. Phosphatidylserine syntase (n-C12:0), EC 2.7.8.8
   CDP-1,2-didodecanoylglycerol + L-serine => CMP + proton + phosphatidylserine (didodecanoyl, n-C12:0)  (cytosol)
   Genes: SEEN593_RS44160

39. Phosphatidylserine decarboxylase (n-C12:0), EC 4.1.1.65
   proton + phosphatidylserine (didodecanoyl, n-C12:0) => Carbon dioxide + phosphatidylethanolamine (didodecanoyl, n-C12:0)  (cytosol)
   Genes: SEEN593_RS34840

40. Lysophospholipase L1 (2-acylglycerophosphotidate, n-C12:0), EC 3.1.1.5
   1-acyl-sn-glycerol 3-phosphate(2-) + Water => laurate + Glycerol 3-phosphate + proton  (cytosol)
   Genes: SEEN593_RS36815 or WP_000487685.1

41. glycerol-3-phosphate acyltransferase (C14:0), EC 2.3.1.15
   Glycerol 3-phosphate + Myristoyl-ACP (n-C14:0ACP) => 1-tetradecanoyl-sn-glycerol 3-phosphate + acyl carrier protein  (cytosol)
   Genes: (WP_001272784.1 or SEEN593_RS34270) or (SEEN593_RS41515 and SEEN593_RS39370)

42. 1-tetradecanoyl-sn-glycerol 3-phosphate O-acyltransferase (n-C14:0), EC 2.3.1.51
   1-tetradecanoyl-sn-glycerol 3-phosphate + Myristoyl-ACP (n-C14:0ACP) => acyl carrier protein + 1,2-ditetradecanoyl-sn-glycerol 3-phosphate  (cytosol)
   Genes: WP_000965730.1 or SEEN593_RS41680

43. Lysophospholipase L1 (2-acylglycerophosphotidate, n-C14:0), EC 3.1.1.5
   1-tetradecanoyl-sn-glycerol 3-phosphate + Water => Glycerol 3-phosphate + proton + tetradecanoate (n-C14:0)  (cytosol)
   Genes: WP_000487685.1 or SEEN593_RS36815

44. glycerol-3-phosphate acyltransferase (C14:1), EC 2.3.1.15
   Glycerol 3-phosphate + cis-tetradec-7-enoyl-[acyl-carrier protein] (n-C14:1) => 1-tetradec-7-enoyl-sn-glycerol 3-phosphate + acyl carrier protein  (cytosol)
   Genes: (WP_001272784.1 or SEEN593_RS34270) or (SEEN593_RS41515 and SEEN593_RS39370)

45. 1-tetradec-7-enoyl-sn-glycerol 3-phosphate O-acyltransferase (n-C14:1), EC 2.3.1.51
   1-tetradec-7-enoyl-sn-glycerol 3-phosphate + cis-tetradec-7-enoyl-[acyl-carrier protein] (n-C14:1) => acyl carrier protein + 1,2-ditetradec-7-enoyl-sn-glycerol 3-phosphate  (cytosol)
   Genes: SEEN593_RS41680 or WP_000965730.1

46. CDP-diacylglycerol synthetase (n-C14:1), EC 2.7.7.41
   CTP + proton + 1,2-ditetradec-7-enoyl-sn-glycerol 3-phosphate => CDP-1,2-ditetradec-7-enoylglycerol + Diphosphate  (cytosol)
   Genes: SEEN593_RS37520 or WP_000922422.1

47. CDP-Diacylglycerol pyrophostatase (n-C14:1), EC 3.6.1.26
   CDP-1,2-ditetradec-7-enoylglycerol + Water => CMP + 2 proton + 1,2-ditetradec-7-enoyl-sn-glycerol 3-phosphate  (cytosol)
   Genes: SEEN593_RS35735 or WP_000750762.1

48. Phosphatidylglycerol synthase (n-C14:1), EC 2.7.8.5
   CDP-1,2-ditetradec-7-enoylglycerol + Glycerol 3-phosphate => CMP + proton + Phosphatidylglycerophosphate (ditetradec-7-enoyl, n-C14:1)  (cytosol)
   Genes: SEEN593_RS31160 or WP_001160192.1

49. phosphatidylglycerol phosphate phosphatase (n-C14:1), EC 3.1.3.27
   Water + Phosphatidylglycerophosphate (ditetradec-7-enoyl, n-C14:1) => Phosphatidylglycerol (ditetradec-7-enoyl, n-C14:1) + hydrogenphosphate  (cytosol)
   Genes: (SEEN593_RS28395 or WP_000154063.1) or (SEEN593_RS32905 or WP_000948651.1)

50. Phosphatidylserine syntase (n-C14:1), EC 2.7.8.8
   CDP-1,2-ditetradec-7-enoylglycerol + L-serine => CMP + proton + phosphatidylserine (ditetradec-7-enoyl, n-C14:1)  (cytosol)
   Genes: SEEN593_RS44160

51. Phosphatidylserine decarboxylase (n-C14:1), EC 4.1.1.65
   proton + phosphatidylserine (ditetradec-7-enoyl, n-C14:1) => Carbon dioxide + phosphatidylethanolamine (ditetradec-7-enoyl, n-C14:1)  (cytosol)
   Genes: SEEN593_RS34840

52. Lysophospholipase L1 (2-acylglycerophosphotidate, n-C14:1), EC 3.1.1.5
   1-tetradec-7-enoyl-sn-glycerol 3-phosphate + Water => Glycerol 3-phosphate + proton + tetradecenoate (n-C14:1)  (cytosol)
   Genes: WP_000487685.1 or SEEN593_RS36815

53. glycerol-3-phosphate acyltransferase (C16:0), EC 2.3.1.15
   Glycerol 3-phosphate + Palmitoyl-ACP (n-C16:0ACP) => 1-hexadecanoyl-sn-glycerol 3-phosphate + acyl carrier protein  (cytosol)
   Genes: (SEEN593_RS34270 or WP_001272784.1) or (SEEN593_RS39370 and SEEN593_RS41515)

54. palmitoyl-1-acylglycerol-3-phosphate O-acyltransferase, EC 2.3.1.51
   1-hexadecanoyl-sn-glycerol 3-phosphate + Palmitoyl-CoA (n-C16:0CoA) => Coenzyme A + 1,2-dihexadecanoyl-sn-glycerol 3-phosphate  (cytosol)
   Genes: WP_000965730.1 or SEEN593_RS41680

55. CDP-diacylglycerol synthetase (n-C16:0), EC 2.7.7.41
   CTP + proton + 1,2-dihexadecanoyl-sn-glycerol 3-phosphate => CDP-1,2-dihexadecanoylglycerol + Diphosphate  (cytosol)
   Genes: WP_000922422.1 or SEEN593_RS37520

56. CDP-Diacylglycerol pyrophostatase (n-C16:0), EC 3.6.1.26
   CDP-1,2-dihexadecanoylglycerol + Water => CMP + 2 proton + 1,2-dihexadecanoyl-sn-glycerol 3-phosphate  (cytosol)
   Genes: WP_000750762.1 or SEEN593_RS35735

57. Phosphatidylglycerol synthase (n-C16:0), EC 2.7.8.5
   CDP-1,2-dihexadecanoylglycerol + Glycerol 3-phosphate => CMP + proton + Phosphatidylglycerophosphate (dihexadecanoyl, n-C16:0)  (cytosol)
   Genes: SEEN593_RS31160 or WP_001160192.1

58. phosphatidylglycerol phosphate phosphatase (n-C16:0), EC 3.1.3.27
   Water + Phosphatidylglycerophosphate (dihexadecanoyl, n-C16:0) => Phosphatidylglycerol (dihexadecanoyl, n-C16:0) + hydrogenphosphate  (cytosol)
   Genes: (SEEN593_RS28395 or WP_000154063.1) or (SEEN593_RS32905 or WP_000948651.1)

59. Phosphatidylserine syntase (n-C16:0), EC 2.7.8.8
   CDP-1,2-dihexadecanoylglycerol + L-serine => CMP + proton + phosphatidylserine (dihexadecanoyl, n-C16:0)  (cytosol)
   Genes: SEEN593_RS44160

60. Phosphatidylserine decarboxylase (n-C16:0), EC 4.1.1.65
   proton + phosphatidylserine (dihexadecanoyl, n-C16:0) => Carbon dioxide + phosphatidylethanolamine (dihexadecanoyl, n-C16:0)  (cytosol)
   Genes: SEEN593_RS34840

61. 1-hexadecanoyl-sn-glycerol 3-phosphate O-acyltransferase (n-C16:0), EC 2.3.1.51
   1-hexadecanoyl-sn-glycerol 3-phosphate + Palmitoyl-ACP (n-C16:0ACP) => acyl carrier protein + 1,2-dihexadecanoyl-sn-glycerol 3-phosphate  (cytosol)
   Genes: WP_000965730.1 or SEEN593_RS41680

62. Lysophospholipase L1 (2-acylglycerophosphotidate, n-C16:0), EC 3.1.1.5
   1-hexadecanoyl-sn-glycerol 3-phosphate + Water => Glycerol 3-phosphate + proton + Hexadecanoate (n-C16:0)  (cytosol)
   Genes: WP_000487685.1 or SEEN593_RS36815

63. glycerol-3-phosphate acyltransferase (C16:1), EC 2.3.1.15
   Glycerol 3-phosphate + cis-hexadec-9-enoyl-[acyl-carrier protein] (n-C16:1) => 1-hexadec-9-enoyl-sn-glycerol 3-phosphate + acyl carrier protein  (cytosol)
   Genes: (SEEN593_RS34270 or WP_001272784.1) or (SEEN593_RS41515 and SEEN593_RS39370)

64. 1-hexadec-7-enoyl-sn-glycerol 3-phosphate O-acyltransferase (n-C16:1), EC 2.3.1.51
   1-hexadec-9-enoyl-sn-glycerol 3-phosphate + cis-hexadec-9-enoyl-[acyl-carrier protein] (n-C16:1) => acyl carrier protein + 1,2-dihexadec-9-enoyl-sn-glycerol 3-phosphate  (cytosol)
   Genes: SEEN593_RS41680 or WP_000965730.1

65. CDP-diacylglycerol synthetase (n-C16:1), EC 2.7.7.41
   CTP + proton + 1,2-dihexadec-9-enoyl-sn-glycerol 3-phosphate => CDP-1,2-dihexadec-9-enoylglycerol + Diphosphate  (cytosol)
   Genes: WP_000922422.1 or SEEN593_RS37520

66. CDP-Diacylglycerol pyrophostatase (n-C16:1), EC 3.6.1.26
   CDP-1,2-dihexadec-9-enoylglycerol + Water => CMP + 2 proton + 1,2-dihexadec-9-enoyl-sn-glycerol 3-phosphate  (cytosol)
   Genes: WP_000750762.1 or SEEN593_RS35735

67. Phosphatidylglycerol synthase (n-C16:1), EC 2.7.8.5
   CDP-1,2-dihexadec-9-enoylglycerol + Glycerol 3-phosphate => CMP + proton + Phosphatidylglycerophosphate (dihexadec-9-enoyl, n-C16:1)  (cytosol)
   Genes: WP_001160192.1 or SEEN593_RS31160

68. phosphatidylglycerol phosphate phosphatase (n-C16:1), EC 3.1.3.27
   Water + Phosphatidylglycerophosphate (dihexadec-9-enoyl, n-C16:1) => Phosphatidylglycerol (dihexadec-9-enoyl, n-C16:1) + hydrogenphosphate  (cytosol)
   Genes: (WP_000154063.1 or SEEN593_RS28395) or (SEEN593_RS32905 or WP_000948651.1)

69. Phosphatidylserine syntase (n-C16:1), EC 2.7.8.8
   CDP-1,2-dihexadec-9-enoylglycerol + L-serine => CMP + proton + phosphatidylserine (dihexadec-9-enoyl, n-C16:1)  (cytosol)
   Genes: SEEN593_RS44160

70. Phosphatidylserine decarboxylase (n-C16:1), EC 4.1.1.65
   proton + phosphatidylserine (dihexadec-9-enoyl, n-C16:1) => Carbon dioxide + phosphatidylethanolamine (dihexadec-9enoyl, n-C16:1)  (cytosol)
   Genes: SEEN593_RS34840

71. Lysophospholipase L1 (2-acylglycerophosphotidate, n-C16:1), EC 3.1.1.5
   1-hexadec-9-enoyl-sn-glycerol 3-phosphate + Water => Glycerol 3-phosphate + proton + Hexadecenoate (n-C16:1)  (cytosol)
   Genes: WP_000487685.1 or SEEN593_RS36815

72. glycerol-3-phosphate acyltransferase (C18:0), EC 2.3.1.15
   Glycerol 3-phosphate + Octadecanoyl-ACP (n-C18:0ACP) => 1-octadecanoyl-sn-glycerol 3-phosphate + acyl carrier protein  (cytosol)
   Genes: (SEEN593_RS34270 or WP_001272784.1) or (SEEN593_RS39370 and SEEN593_RS41515)

73. stearoyl-1-acylglycerol-3-phosphate O-acyltransferase, EC 2.3.1.51
   1-octadecanoyl-sn-glycerol 3-phosphate + Stearoyl-CoA (n-C18:0CoA) => Coenzyme A + 1,2-dioctadecanoyl-sn-glycerol 3-phosphate  (cytosol)
   Genes: SEEN593_RS41680 or WP_000965730.1

74. CDP-diacylglycerol synthetase (n-C18:0), EC 2.7.7.41
   CTP + proton + 1,2-dioctadecanoyl-sn-glycerol 3-phosphate => CDP-1,2-dioctadecanoylglycerol + Diphosphate  (cytosol)
   Genes: SEEN593_RS37520 or WP_000922422.1

75. CDP-Diacylglycerol pyrophostatase (n-C18:0), EC 3.6.1.26
   CDP-1,2-dioctadecanoylglycerol + Water => CMP + 2 proton + 1,2-dioctadecanoyl-sn-glycerol 3-phosphate  (cytosol)
   Genes: WP_000750762.1 or SEEN593_RS35735

76. Phosphatidylglycerol synthase (n-C18:0), EC 2.7.8.5
   CDP-1,2-dioctadecanoylglycerol + Glycerol 3-phosphate => CMP + proton + Phosphatidylglycerophosphate (dioctadecanoyl, n-C18:0)  (cytosol)
   Genes: WP_001160192.1 or SEEN593_RS31160

77. phosphatidylglycerol phosphate phosphatase (n-C18:0), EC 3.1.3.27
   Water + Phosphatidylglycerophosphate (dioctadecanoyl, n-C18:0) => Phosphatidylglycerol (dioctadecanoyl, n-C18:0) + hydrogenphosphate  (cytosol)
   Genes: (WP_000154063.1 or SEEN593_RS28395) or (WP_000948651.1 or SEEN593_RS32905)

78. Phosphatidylserine syntase (n-C18:0), EC 2.7.8.8
   CDP-1,2-dioctadecanoylglycerol + L-serine => CMP + proton + phosphatidylserine (dioctadecanoyl, n-C18:0)  (cytosol)
   Genes: SEEN593_RS44160

79. Phosphatidylserine decarboxylase (n-C18:0), EC 4.1.1.65
   proton + phosphatidylserine (dioctadecanoyl, n-C18:0) => Carbon dioxide + phosphatidylethanolamine (dioctadecanoyl, n-C18:0)  (cytosol)
   Genes: SEEN593_RS34840

80. 1-octadecanoyl-sn-glycerol 3-phosphate O-acyltransferase (n-C18:0), EC 2.3.1.51
   1-octadecanoyl-sn-glycerol 3-phosphate + Octadecanoyl-ACP (n-C18:0ACP) => acyl carrier protein + 1,2-dioctadecanoyl-sn-glycerol 3-phosphate  (cytosol)
   Genes: SEEN593_RS41680 or WP_000965730.1

81. Lysophospholipase L1 (2-acylglycerophosphotidate, n-C18:0), EC 3.1.1.5
   1-octadecanoyl-sn-glycerol 3-phosphate + Water => Glycerol 3-phosphate + proton + octadecanoate (n-C18:0)  (cytosol)
   Genes: WP_000487685.1 or SEEN593_RS36815

82. glycerol-3-phosphate acyltransferase (C18:1), EC 2.3.1.15
   Glycerol 3-phosphate + cis-octadec-11-enoyl-[acyl-carrier protein] (n-C18:1) => 1-octadec-11-enoyl-sn-glycerol 3-phosphate + acyl carrier protein  (cytosol)
   Genes: (SEEN593_RS34270 or WP_001272784.1) or (SEEN593_RS39370 and SEEN593_RS41515)

83. 1-octadec-7-enoyl-sn-glycerol 3-phosphate O-acyltransferase (n-C18:1), EC 2.3.1.51
   1-octadec-11-enoyl-sn-glycerol 3-phosphate + cis-octadec-11-enoyl-[acyl-carrier protein] (n-C18:1) => acyl carrier protein + 1,2-dioctadec-11-enoyl-sn-glycerol 3-phosphate  (cytosol)
   Genes: WP_000965730.1 or SEEN593_RS41680

84. CDP-diacylglycerol synthetase (n-C18:1), EC 2.7.7.41
   CTP + proton + 1,2-dioctadec-11-enoyl-sn-glycerol 3-phosphate => CDP-1,2-dioctadec-11-enoylglycerol + Diphosphate  (cytosol)
   Genes: WP_000922422.1 or SEEN593_RS37520

85. CDP-Diacylglycerol pyrophostatase (n-C18:1), EC 3.6.1.26
   CDP-1,2-dioctadec-11-enoylglycerol + Water => CMP + 2 proton + 1,2-dioctadec-11-enoyl-sn-glycerol 3-phosphate  (cytosol)
   Genes: SEEN593_RS35735 or WP_000750762.1

86. Phosphatidylglycerol synthase (n-C18:1), EC 2.7.8.5
   CDP-1,2-dioctadec-11-enoylglycerol + Glycerol 3-phosphate => CMP + proton + Phosphatidylglycerophosphate (dioctadec-11-enoyl, n-C18:1)  (cytosol)
   Genes: WP_001160192.1 or SEEN593_RS31160

87. phosphatidylglycerol phosphate phosphatase (n-C18:1), EC 3.1.3.27
   Water + Phosphatidylglycerophosphate (dioctadec-11-enoyl, n-C18:1) => Phosphatidylglycerol (dioctadec-11-enoyl, n-C18:1) + hydrogenphosphate  (cytosol)
   Genes: (SEEN593_RS28395 or WP_000154063.1) or (SEEN593_RS32905 or WP_000948651.1)

88. Phosphatidylserine syntase (n-C18:1), EC 2.7.8.8
   CDP-1,2-dioctadec-11-enoylglycerol + L-serine => CMP + proton + phosphatidylserine (dioctadec-11-enoyl, n-C18:1)  (cytosol)
   Genes: SEEN593_RS44160

89. Phosphatidylserine decarboxylase (n-C18:1), EC 4.1.1.65
   proton + phosphatidylserine (dioctadec-11-enoyl, n-C18:1) => Carbon dioxide + phosphatidylethanolamine (dioctadec-11-enoyl, n-C18:1)  (cytosol)
   Genes: SEEN593_RS34840

90. Lysophospholipase L1 (2-acylglycerophosphotidate, n-C18:1), EC 3.1.1.5
   1-octadec-11-enoyl-sn-glycerol 3-phosphate + Water => Glycerol 3-phosphate + proton + octadecenoate (n-C18:1)  (cytosol)
   Genes: WP_000487685.1 or SEEN593_RS36815

91. anteisopentadecanoyl-glycerol-3-phosphate O-acyltransferase, EC 2.3.1.15
   fa4coa,Anteiso-C15:0 CoA Anteisopentadecanoyl-CoA + Glycerol 3-phosphate + proton => 1-anteisopentadecanoyl-sn-glycerol 3-phosphate (12-methyl-tetradecanoyl, anteiso-C15) + Coenzyme A  (cytosol)
   Genes: (WP_001272784.1 or SEEN593_RS34270) or (SEEN593_RS41515 and SEEN593_RS39370)

92. anteisopentadecanoyl-1-acylglycerol-3-phosphate O-acyltransferase, EC 2.3.1.51
   1-anteisopentadecanoyl-sn-glycerol 3-phosphate (12-methyl-tetradecanoyl, anteiso-C15) + fa4coa,Anteiso-C15:0 CoA Anteisopentadecanoyl-CoA => Coenzyme A + proton + 1,2-dianteisopentadecanoyl-sn-glycerol 3-phosphate (12-methyl-tetradecanoyl, anteiso-C15)  (cytosol)
   Genes: WP_000965730.1 or SEEN593_RS41680

93. anteisopentadecanoyl-phosphatidate cytidylyltransferase, EC 2.7.7.41
   CTP + proton + 1,2-dianteisopentadecanoyl-sn-glycerol 3-phosphate (12-methyl-tetradecanoyl, anteiso-C15) => CDP-1,2-dianteisopentadecanoylglycerol (12-methyl-tetradecanoyl, anteiso-C15) + Diphosphate  (cytosol)
   Genes: WP_000922422.1 or SEEN593_RS37520

94. anteisopentadecanoyl-CDPdiacylglycerolsn-glycerol-3-phosphate 3-phosphatidyltransferase, EC 2.7.8.5
   CDP-1,2-dianteisopentadecanoylglycerol (12-methyl-tetradecanoyl, anteiso-C15) + Glycerol 3-phosphate => CMP + proton + Phosphatidylglycerophosphate (12-methyl-tetradecanoyl, anteiso-C15)  (cytosol)
   Genes: WP_001160192.1 or SEEN593_RS31160

95. anteisopentadecanoyl-Phosphatidylglycerophosphate phosphohydrolase, EC 3.1.3.27
   Water + Phosphatidylglycerophosphate (12-methyl-tetradecanoyl, anteiso-C15) => Phosphatidylglycerol (12-methyl-tetradecanoyl, anteiso-C15) + hydrogenphosphate  (cytosol)
   Genes: (WP_000154063.1 or SEEN593_RS28395) or (WP_000948651.1 or SEEN593_RS32905)

96. anteisopentadecanoyl-CDPdiacylglycerol-serine O-phosphatidyltransferase, EC 2.7.8.8
   CDP-1,2-dianteisopentadecanoylglycerol (12-methyl-tetradecanoyl, anteiso-C15) + L-serine => CMP + proton + Phosphatidylserine (12-methyl-tetradecanoyl, anteiso-C15)  (cytosol)
   Genes: SEEN593_RS44160

97. anteisopentadecanoyl-phosphatidylserine decarboxylase, EC 4.1.1.65
   proton + Phosphatidylserine (12-methyl-tetradecanoyl, anteiso-C15) => Carbon dioxide + Phosphatidylethanolamine (12-methyl-tetradecanoyl, anteiso-C15)  (cytosol)
   Genes: SEEN593_RS34840

98. anteisoheptadecanoyl-glycerol-3-phosphate O-acyltransferase, EC 2.3.1.15
   fa12coa,Anteiso-C17:0 CoA Anteisoheptadecanoyl-CoA + Glycerol 3-phosphate => 1-anteisoheptadecanoyl-sn-glycerol 3-phosphate (14-methyl-hexadecanoyl, anteiso-C17) + Coenzyme A  (cytosol)
   Genes: (SEEN593_RS34270 or WP_001272784.1) or (SEEN593_RS41515 and SEEN593_RS39370)

99. anteisoheptadecanoyl-1-acylglycerol-3-phosphate O-acyltransferase, EC 2.3.1.51
   1-anteisoheptadecanoyl-sn-glycerol 3-phosphate (14-methyl-hexadecanoyl, anteiso-C17) + fa12coa,Anteiso-C17:0 CoA Anteisoheptadecanoyl-CoA => Coenzyme A + 1,2-dianteisoheptadecanoyl-sn-glycerol 3-phosphate (14-methyl-hexadecanoyl, anteiso-C17)  (cytosol)
   Genes: SEEN593_RS41680 or WP_000965730.1

100. anteisoheptadecanoyl-phosphatidate cytidylyltransferase, EC 2.7.7.41
   CTP + proton + 1,2-dianteisoheptadecanoyl-sn-glycerol 3-phosphate (14-methyl-hexadecanoyl, anteiso-C17) => CDP-1,2-dianteisoheptadecanoylglycerol (14-methyl-hexadecanoyl, anteiso-C17) + Diphosphate  (cytosol)
   Genes: WP_000922422.1 or SEEN593_RS37520

101. anteisoheptadecanoyl-CDPdiacylglycerolsn-glycerol-3-phosphate 3-phosphatidyltransferase, EC 2.7.8.5
   CDP-1,2-dianteisoheptadecanoylglycerol (14-methyl-hexadecanoyl, anteiso-C17) + Glycerol 3-phosphate => CMP + proton + Phosphatidylglycerophosphate (14-methyl-hexadecanoyl, anteiso-C17)  (cytosol)
   Genes: WP_001160192.1 or SEEN593_RS31160

102. anteisoheptadecanoyl-Phosphatidylglycerophosphate phosphohydrolase, EC 3.1.3.27
   Water + Phosphatidylglycerophosphate (14-methyl-hexadecanoyl, anteiso-C17) => Phosphatidylglycerol (14-methyl-hexadecanoyl, anteiso-C17) + hydrogenphosphate  (cytosol)
   Genes: (SEEN593_RS28395 or WP_000154063.1) or (WP_000948651.1 or SEEN593_RS32905)

103. anteisoheptadecanoyl-CDPdiacylglycerol-serine O-phosphatidyltransferase, EC 2.7.8.8
   CDP-1,2-dianteisoheptadecanoylglycerol (14-methyl-hexadecanoyl, anteiso-C17) + L-serine => CMP + proton + Phosphatidylserine (14-methyl-hexadecanoyl, anteiso-C17)  (cytosol)
   Genes: SEEN593_RS44160